Mergem of Model Exported from COBRA Toolbox translated to bigg (mergem v1.1.0) (felipeg210303/GEMcompare): Nucleotides and nucleic acids
Organism: an organism or community that the file does not name
5 reactions.
The model file names no subsystems; reactions are grouped by the subsystem or pathway that their identifiers have in BiGG, VMH, KEGG or MetaCyc, so a group may be only a fragment of its pathway.

1. NAD kinase  dGTP (R_NADK3), EC 2.7.1.23
   DGTP + Nicotinamide adenine dinucleotide => DGDP + H+ + Nicotinamide adenine dinucleotide phosphate  (cytoplasm)

2. NAD kinase  dCTP (R_NADK4), EC 2.7.1.23
   DCTP + Nicotinamide adenine dinucleotide => DCDP + H+ + Nicotinamide adenine dinucleotide phosphate  (cytoplasm)

3. 2,3-cyclic-nucleotide 2-phosphodiesterase (EC 3.1.4.16)|5-nucleotidase (EC 3.1.3.5) (23CN2P1)
   2,3-Cyclic AMP + H2O => 3 AMP  (cytoplasm)

4. 3  nucleotidase  3  AMP (R_3NUCLE1), EC 3.1.3.6
   3 AMP + H2O <=> Adenosine + Phosphate  (cytoplasm)

5. 2,3-cyclic-nucleotide 2-phosphodiesterase (EC 3.1.4.16)|5-nucleotidase (EC 3.1.3.5) (R_23CN2P4)
   2,3-Cyclic GMP + H2O => Guanosine 3 phosphate  (cytoplasm)